Methylglyoxal Metabolism in an organism or community that the file does not name
Subsystem of draft (petemeng/metagenomics-best-practices), a genome-scale metabolic model of an organism or community that the file does not name. It holds 5 reactions and 11 genes.
The model file names no subsystems; reactions are grouped by the subsystem or pathway that their identifiers have in BiGG, VMH, KEGG or MetaCyc, so a group may be only a fragment of its pathway.

reaction | equation | compartment | EC | gene rule | PMID
Methylglyoxal synthase | Dihydroxyacetone phosphate => Methylglyoxal + Phosphate | cytosol | 4.2.3.3 | SGB_006__k141_15827_5 (can also be spontaneous) | -
Aldose reductase (methylglyoxal) | H+ + Methylglyoxal + Nicotinamide adenine dinucleotide phosphate - reduced => Acetol cytosol + Nicotinamide adenine dinucleotide phosphate | cytosol | 1.1.1.- | SGB_006__k141_135_1 or SGB_006__k141_30783_2 or SGB_006__k141_34136_3 or SGB_006__k141_3584_6 or SGB_006__k141_8964_4 | -
D-Lactaldehyde:NAD+ 1-oxidoreductase | H+ + Methylglyoxal + Nicotinamide adenine dinucleotide - reduced => D-Lactaldehyde + Nicotinamide adenine dinucleotide | cytosol | 1.1.1.78, 1.1.1.79 | SGB_006__k141_42288_3 | -
Lactoylglutathione lyase | Reduced glutathione + Methylglyoxal => (R)-S-Lactoylglutathione | cytosol | 4.4.1.5 | SGB_006__k141_18186_5 or SGB_006__k141_3342_4 or SGB_006__k141_44908_7 | -
Hydroxyacylglutathione hydrolase | H2O + (R)-S-Lactoylglutathione => Reduced glutathione + H+ + D-Lactate | cytosol | 3.1.2.6 | SGB_006__k141_18186_5 or SGB_006__k141_56761_6 | -